One subsystem of PC (cumbof/muODE), a genome-scale metabolic model of an organism or community that the file does not name: 4 reactions and 2 genes.

1. D-glucose-6-phosphate aldose-ketose-isomerase, EC 5.3.1.9
   D-glucose-6-phosphate <=> D-fructose-6-phosphate  (cytosol)
   Genes: CP102288_1_1556 or CP102288_1_175
   KEGG R00771; MetaNetX MNXR106678

2. beta-D-Glucose 6-phosphate ketol-isomerase, EC 5.3.1.9
   beta-D-Glucose 6-phosphate <=> D-fructose-6-phosphate  (cytosol)
   Genes: CP102288_1_1556 or CP102288_1_175

3. alpha-D-Glucose 6-phosphate ketol-isomerase, EC 5.3.1.9
   D-glucose-6-phosphate <=> beta-D-Glucose 6-phosphate  (cytosol)
   Genes: CP102288_1_1556 or CP102288_1_175

4. alpha-D-Glucose 6-phosphate ketol-isomerase, EC 5.3.1.9
   6-O-phosphonato-alpha-D-glucopyranose <=> 6-O-phosphonato-beta-D-fructofuranose  (cytosol)
   Genes: CP102288_1_1556 or CP102288_1_175

Subsystem: sucrose biosynthesis III